# Metabolic pathways - Arthrobacter woluwensis (part 1 of 4)
KEGG pathway aww01100
Organism: Arthrobacter woluwensis (Prokaryotes > Bacteria > Actinomycetota > Arthrobacter)
Genes are placed on KEGG's reference pathway by orthology. The organism may not use every step.
Only part of this genome's gene assignments is listed here.
Class: Pathway map

Valine/isoleucine biosynthesis, pyruvate => valine / 2-oxobutanoate => isoleucine (module M00019, complete in this genome):
1. Pyruvate <=> (S)-2-Acetolactate. (S)-2-Acetolactate + CO2 <=> 2 Pyruvate (R00226, EC 2.2.1.6). Catalysed by acetolactate synthase I/II/III large subunit: G8758_06585; acetolactate synthase I/III small subunit: ilvN (G8758_07825).
2. (S)-2-Acetolactate <=> 3-Hydroxy-3-methyl-2-oxobutanoic acid (R05071, EC 1.1.1.86). Catalysed by ketol-acid reductoisomerase: ilvC (G8758_07820).
3. 3-Hydroxy-3-methyl-2-oxobutanoic acid => (R)-2,3-Dihydroxy-3-methylbutanoate. (R)-2,3-Dihydroxy-3-methylbutanoate + NADP+ <=> 3-Hydroxy-3-methyl-2-oxobutanoic acid + NADPH + H+ (R04440, EC 1.1.1.86). Catalysed by ketol-acid reductoisomerase: ilvC.
Alternative to steps 2-3: (S)-2-Acetolactate => (R)-2,3-Dihydroxy-3-methylbutanoate. (R)-2,3-Dihydroxy-3-methylbutanoate + NADP+ <=> (S)-2-Acetolactate + NADPH + H+ (R04439, EC 1.1.1.86). Catalysed by ketol-acid reductoisomerase: ilvC.
4. (R)-2,3-Dihydroxy-3-methylbutanoate <=> 3-Methyl-2-oxobutanoic acid. (R)-2,3-Dihydroxy-3-methylbutanoate <=> 3-Methyl-2-oxobutanoic acid + H2O (R04441, EC 4.2.1.9). Catalysed by dihydroxy-acid dehydratase: ilvD (G8758_07835), ilvD (G8758_12565).
5. 3-Methyl-2-oxobutanoic acid <=> L-Valine. Reaction R01214.
6. New starting compound: 2-Oxobutanoate <=> (S)-2-Aceto-2-hydroxybutanoate. Pyruvate + 2-Oxobutanoate <=> (S)-2-Aceto-2-hydroxybutanoate + CO2 (R08648, EC 2.2.1.6). Catalysed by acetolactate synthase I/II/III large subunit: G8758_06585; acetolactate synthase I/III small subunit: ilvN.
7. (S)-2-Aceto-2-hydroxybutanoate <=> (R)-3-Hydroxy-3-methyl-2-oxopentanoate (R05069, EC 1.1.1.86). Catalysed by ketol-acid reductoisomerase: ilvC.
8. (R)-3-Hydroxy-3-methyl-2-oxopentanoate => (R)-2,3-Dihydroxy-3-methylpentanoate. (R)-2,3-Dihydroxy-3-methylpentanoate + NADP+ <=> (R)-3-Hydroxy-3-methyl-2-oxopentanoate + NADPH + H+ (R05068, EC 1.1.1.86). Catalysed by ketol-acid reductoisomerase: ilvC.
9. (R)-2,3-Dihydroxy-3-methylpentanoate <=> (S)-3-Methyl-2-oxopentanoic acid. (R)-2,3-Dihydroxy-3-methylpentanoate <=> (S)-3-Methyl-2-oxopentanoic acid + H2O (R05070, EC 4.2.1.9). Catalysed by dihydroxy-acid dehydratase: ilvD.
10. (S)-3-Methyl-2-oxopentanoic acid <=> L-Isoleucine. Reaction R02199.

Histidine biosynthesis, PRPP => histidine (module M00026, complete in this genome):
1. 5-Phospho-alpha-D-ribose 1-diphosphate <=> 1-(5-Phospho-D-ribosyl)-ATP. Reaction R01071.
2. 1-(5-Phospho-D-ribosyl)-ATP <=> Phosphoribosyl-AMP. 1-(5-Phospho-D-ribosyl)-ATP + H2O <=> Phosphoribosyl-AMP + Diphosphate (R04035, EC 3.6.1.31). Catalysed by phosphoribosyl-ATP pyrophosphohydrolase: G8758_05570.
3. Phosphoribosyl-AMP <=> 5-(5-Phospho-D-ribosylaminoformimino)-1-(5-phosphoribosyl)-imidazole-4-carboxamide. Phosphoribosyl-AMP + H2O <=> 5-(5-Phospho-D-ribosylaminoformimino)-1-(5-phosphoribosyl)-imidazole-4-carboxamide (R04037, EC 3.5.4.19). Catalysed by phosphoribosyl-AMP cyclohydrolase: hisI (G8758_05550).
4. 5-(5-Phospho-D-ribosylaminoformimino)-1-(5-phosphoribosyl)-imidazole-4-carboxamide <=> N-(5'-Phospho-D-1'-ribulosylformimino)-5-amino-1-(5''-phospho-D-ribosyl)-4-imidazolecarboxamide (R04640, EC 5.3.1.16). Catalysed by phosphoribosyl isomerase A: priA (G8758_02825).
5. N-(5'-Phospho-D-1'-ribulosylformimino)-5-amino-1-(5''-phospho-D-ribosyl)-4-imidazolecarboxamide <=> D-erythro-1-(Imidazol-4-yl)glycerol 3-phosphate. N-(5'-Phospho-D-1'-ribulosylformimino)-5-amino-1-(5''-phospho-D-ribosyl)-4-imidazolecarboxamide + L-Glutamine <=> D-erythro-1-(Imidazol-4-yl)glycerol 3-phosphate + 1-(5'-Phosphoribosyl)-5-amino-4-imidazolecarboxamide + L-Glutamate (R04558, EC 4.3.2.10). Catalysed by imidazole glycerol-phosphate synthase subunit HisF: hisF (G8758_05560); imidazole glycerol-phosphate synthase subunit HisH: hisH (G8758_02815).
6. D-erythro-1-(Imidazol-4-yl)glycerol 3-phosphate <=> 3-(Imidazol-4-yl)-2-oxopropyl phosphate. D-erythro-1-(Imidazol-4-yl)glycerol 3-phosphate <=> 3-(Imidazol-4-yl)-2-oxopropyl phosphate + H2O (R03457, EC 4.2.1.19). Catalysed by imidazoleglycerol-phosphate dehydratase: hisB (G8758_02810).
7. 3-(Imidazol-4-yl)-2-oxopropyl phosphate <=> L-Histidinol phosphate. L-Histidinol phosphate + 2-Oxoglutarate <=> 3-(Imidazol-4-yl)-2-oxopropyl phosphate + L-Glutamate (R03243, EC 2.6.1.9). Catalysed by histidinol-phosphate aminotransferase: G8758_02805.
8. L-Histidinol phosphate <=> L-Histidinol. L-Histidinol phosphate + H2O <=> L-Histidinol + Orthophosphate (R03013, EC 3.1.3.15). Catalysed by histidinol-phosphatase: hisN (G8758_08405).
9. L-Histidinol <=> L-Histidinal. L-Histidinol + NAD+ <=> L-Histidinal + NADH + H+ (R03012, EC 1.1.1.23). Catalysed by histidinol dehydrogenase: hisD (G8758_03845).
10. L-Histidinal <=> L-Histidine. L-Histidinal + H2O + NAD+ <=> L-Histidine + NADH + H+ (R01163, EC 1.1.1.23). Catalysed by histidinol dehydrogenase: hisD.

Deoxyribonucleotide biosynthesis, ADP/GDP/CDP/UDP => dATP/dGTP/dCTP/dUTP (module M00053, complete in this genome):
1. ADP <=> dADP. dADP + Thioredoxin disulfide + H2O <=> Thioredoxin + ADP (R02017, EC 1.17.4.1). Catalysed by ribonucleoside-diphosphate reductase alpha chain: nrdE (G8758_04155); ribonucleoside-diphosphate reductase beta chain: nrdF (G8758_04160).
2. dADP <=> dATP. ATP + dADP <=> ADP + dATP (R01137, EC 2.7.4.6). Catalysed by nucleoside-diphosphate kinase: ndk (G8758_06690).
3. New starting compound: GDP <=> dGDP. dGDP + Thioredoxin disulfide + H2O <=> GDP + Thioredoxin (R02019, EC 1.17.4.1). Catalysed by ribonucleoside-diphosphate reductase alpha chain: nrdE; ribonucleoside-diphosphate reductase beta chain: nrdF.
4. dGDP <=> dGTP. ATP + dGDP <=> ADP + dGTP (R01857, EC 2.7.4.6). Catalysed by nucleoside-diphosphate kinase: ndk.
5. New starting compound: CDP <=> dCDP. dCDP + Thioredoxin disulfide + H2O <=> Thioredoxin + CDP (R02024, EC 1.17.4.1). Catalysed by ribonucleoside-diphosphate reductase alpha chain: nrdE; ribonucleoside-diphosphate reductase beta chain: nrdF.
6. dCDP <=> dCTP. ATP + dCDP <=> ADP + dCTP (R02326, EC 2.7.4.6). Catalysed by nucleoside-diphosphate kinase: ndk.
7. New starting compound: UDP <=> dUDP. dUDP + Thioredoxin disulfide + H2O <=> Thioredoxin + UDP (R02018, EC 1.17.4.1). Catalysed by ribonucleoside-diphosphate reductase alpha chain: nrdE; ribonucleoside-diphosphate reductase beta chain: nrdF.
8. dUDP <=> dUTP. ATP + dUDP <=> ADP + dUTP (R02331, EC 2.7.4.6). Catalysed by nucleoside-diphosphate kinase: ndk.

De novo purine biosynthesis, PRPP + glutamine => IMP (module M00048, complete in this genome):
1. 5-Phospho-alpha-D-ribose 1-diphosphate + L-Glutamine <=> 5-Phosphoribosylamine. Reaction R01072.
2. 5-Phosphoribosylamine <=> 5'-Phosphoribosylglycinamide. ATP + 5-Phosphoribosylamine + Glycine <=> ADP + Orthophosphate + 5'-Phosphoribosylglycinamide (R04144, EC 6.3.4.13). Catalysed by phosphoribosylamine---glycine ligase: purD (G8758_11530).
3. 5'-Phosphoribosylglycinamide <=> 5'-Phosphoribosyl-N-formylglycinamide. 10-Formyltetrahydrofolate + 5'-Phosphoribosylglycinamide <=> Tetrahydrofolate + 5'-Phosphoribosyl-N-formylglycinamide (R04325, EC 2.1.2.2). Catalysed by phosphoribosylglycinamide formyltransferase 1: G8758_00800.
4. 5'-Phosphoribosyl-N-formylglycinamide <=> 2-(Formamido)-N1-(5'-phosphoribosyl)acetamidine. ATP + 5'-Phosphoribosyl-N-formylglycinamide + L-Glutamine + H2O <=> ADP + Orthophosphate + 2-(Formamido)-N1-(5'-phosphoribosyl)acetamidine + L-Glutamate (R04463, EC 6.3.5.3). Catalysed by phosphoribosylformylglycinamidine synthase subunit PurS: purS (G8758_15895); phosphoribosylformylglycinamidine synthase subunit PurQ / glutaminase: purQ (G8758_15890); phosphoribosylformylglycinamidine synthase subunit PurL: purL (G8758_15885).
5. 2-(Formamido)-N1-(5'-phosphoribosyl)acetamidine <=> Aminoimidazole ribotide. Reaction R04208.
6. Aminoimidazole ribotide <=> 5-Carboxyamino-1-(5-phospho-D-ribosyl)imidazole. Reaction R07404.
7. 5-Carboxyamino-1-(5-phospho-D-ribosyl)imidazole <=> 1-(5-Phospho-D-ribosyl)-5-amino-4-imidazolecarboxylate (R07405, EC 5.4.99.18). Catalysed by 5-(carboxyamino)imidazole ribonucleotide mutase: purE (G8758_01350).
8. 1-(5-Phospho-D-ribosyl)-5-amino-4-imidazolecarboxylate <=> 1-(5'-Phosphoribosyl)-5-amino-4-(N-succinocarboxamide)-imidazole. Reaction R04591.
9. 1-(5'-Phosphoribosyl)-5-amino-4-(N-succinocarboxamide)-imidazole <=> 1-(5'-Phosphoribosyl)-5-amino-4-imidazolecarboxamide. 1-(5'-Phosphoribosyl)-5-amino-4-(N-succinocarboxamide)-imidazole <=> Fumarate + 1-(5'-Phosphoribosyl)-5-amino-4-imidazolecarboxamide (R04559, EC 4.3.2.2). Catalysed by adenylosuccinate lyase: purB (G8758_13485).
10. 1-(5'-Phosphoribosyl)-5-amino-4-imidazolecarboxamide <=> 1-(5'-Phosphoribosyl)-5-formamido-4-imidazolecarboxamide. 10-Formyltetrahydrofolate + 1-(5'-Phosphoribosyl)-5-amino-4-imidazolecarboxamide <=> Tetrahydrofolate + 1-(5'-Phosphoribosyl)-5-formamido-4-imidazolecarboxamide (R04560, EC 2.1.2.3). Catalysed by phosphoribosylaminoimidazolecarboxamide formyltransferase / IMP cyclohydrolase: purH (G8758_00835).
11. 1-(5'-Phosphoribosyl)-5-formamido-4-imidazolecarboxamide <=> IMP. IMP + H2O <=> 1-(5'-Phosphoribosyl)-5-formamido-4-imidazolecarboxamide (R01127, EC 3.5.4.10). Catalysed by phosphoribosylaminoimidazolecarboxamide formyltransferase / IMP cyclohydrolase: purH.

Glycolysis (Embden-Meyerhof pathway), glucose => pyruvate (module M00001, complete in this genome):
1. alpha-D-Glucose <=> alpha-D-Glucose 6-phosphate. ATP + alpha-D-Glucose <=> ADP + alpha-D-Glucose 6-phosphate (R01786, EC 2.7.1.2). Catalysed by glucokinase: G8758_02055.
2. alpha-D-Glucose 6-phosphate <=> D-Fructose 6-phosphate. Reaction R13199.
3. D-Fructose 6-phosphate <=> D-Fructose 1,6-bisphosphate. ATP + D-Fructose 6-phosphate <=> ADP + D-Fructose 1,6-bisphosphate (R00756, EC 2.7.1.11). Catalysed by ATP-dependent phosphofructokinase / diphosphate-dependent phosphofructokinase: G8758_10180.
4. D-Fructose 1,6-bisphosphate <=> Glycerone phosphate + D-Glyceraldehyde 3-phosphate. Reaction R01068.
5. Glycerone phosphate <=> D-Glyceraldehyde 3-phosphate. Reaction R01015.
6. D-Glyceraldehyde 3-phosphate <=> 3-Phospho-D-glyceroyl phosphate. D-Glyceraldehyde 3-phosphate + Orthophosphate + NAD+ <=> 3-Phospho-D-glyceroyl phosphate + NADH + H+ (R01061, EC 1.2.1.12). Catalysed by glyceraldehyde 3-phosphate dehydrogenase (phosphorylating): G8758_07070.
7. 3-Phospho-D-glyceroyl phosphate <=> 3-Phospho-D-glycerate. Reaction R01512.
8. 3-Phospho-D-glycerate <=> 2-Phospho-D-glycerate. 2-Phospho-D-glycerate <=> 3-Phospho-D-glycerate (R01518, EC 5.4.2.11). Catalysed by 2,3-bisphosphoglycerate-dependent phosphoglycerate mutase: G8758_16750.
9. 2-Phospho-D-glycerate <=> Phosphoenolpyruvate. 2-Phospho-D-glycerate <=> Phosphoenolpyruvate + H2O (R00658, EC 4.2.1.11). Catalysed by enolase 1/2/3: eno (G8758_01090).
10. Phosphoenolpyruvate <=> Pyruvate. ATP + Pyruvate <=> ADP + Phosphoenolpyruvate (R00200, EC 2.7.1.40). Catalysed by pyruvate kinase: pyk (G8758_05500).

C5 isoprenoid biosynthesis, non-mevalonate pathway (module M00096, complete in this genome):
1. D-Glyceraldehyde 3-phosphate + Pyruvate <=> 1-Deoxy-D-xylulose 5-phosphate. Pyruvate + D-Glyceraldehyde 3-phosphate <=> 1-Deoxy-D-xylulose 5-phosphate + CO2 (R05636, EC 2.2.1.7). Catalysed by 1-deoxy-D-xylulose-5-phosphate synthase: dxs (G8758_05755).
2. 1-Deoxy-D-xylulose 5-phosphate <=> 2-C-Methyl-D-erythritol 4-phosphate. Reaction R05688.
3. 2-C-Methyl-D-erythritol 4-phosphate <=> 4-(Cytidine 5'-diphospho)-2-C-methyl-D-erythritol. 2-C-Methyl-D-erythritol 4-phosphate + CTP <=> 4-(Cytidine 5'-diphospho)-2-C-methyl-D-erythritol + Diphosphate (R05633, EC 2.7.7.60). Catalysed by 2-C-methyl-D-erythritol 4-phosphate cytidylyltransferase: ispD (G8758_16790).
4. 4-(Cytidine 5'-diphospho)-2-C-methyl-D-erythritol <=> 2-Phospho-4-(cytidine 5'-diphospho)-2-C-methyl-D-erythritol. 4-(Cytidine 5'-diphospho)-2-C-methyl-D-erythritol + ATP <=> 2-Phospho-4-(cytidine 5'-diphospho)-2-C-methyl-D-erythritol + ADP (R05634, EC 2.7.1.148). Catalysed by 4-diphosphocytidyl-2-C-methyl-D-erythritol kinase: G8758_01465.
5. 2-Phospho-4-(cytidine 5'-diphospho)-2-C-methyl-D-erythritol <=> 2-C-Methyl-D-erythritol 2,4-cyclodiphosphate. Reaction R05637.
6. 2-C-Methyl-D-erythritol 2,4-cyclodiphosphate <=> 1-Hydroxy-2-methyl-2-butenyl 4-diphosphate. 2-C-Methyl-D-erythritol 2,4-cyclodiphosphate + 2 Reduced ferredoxin <=> 1-Hydroxy-2-methyl-2-butenyl 4-diphosphate + H2O + 2 Oxidized ferredoxin (R08689, EC 1.17.7.1). Catalysed by (E)-4-hydroxy-3-methylbut-2-enyl-diphosphate synthase: ispG (G8758_02535). Alternatively: 1-Hydroxy-2-methyl-2-butenyl 4-diphosphate + H2O + Oxidized flavodoxin <=> 2-C-Methyl-D-erythritol 2,4-cyclodiphosphate + Reduced flavodoxin (R10859, EC 1.17.7.3). Catalysed by (E)-4-hydroxy-3-methylbut-2-enyl-diphosphate synthase: ispG.
7. 1-Hydroxy-2-methyl-2-butenyl 4-diphosphate <=> Isopentenyl diphosphate. Reaction R05884.
8. Isopentenyl diphosphate <=> Dimethylallyl diphosphate (R01123, EC 5.3.3.2). Catalysed by isopentenyl-diphosphate Delta-isomerase: idi (G8758_05420).

Guanine ribonucleotide biosynthesis, IMP => GDP,GTP (module M00050, complete in this genome):
1. IMP <=> Xanthosine 5'-phosphate. IMP + NAD+ + H2O <=> Xanthosine 5'-phosphate + NADH + H+ (R01130, EC 1.1.1.205). Catalysed by IMP dehydrogenase: guaB (G8758_09650).
2. Xanthosine 5'-phosphate <=> GMP. ATP + Xanthosine 5'-phosphate + Ammonia <=> AMP + Diphosphate + GMP (R01230, EC 6.3.5.2). Catalysed by GMP synthase (glutamine-hydrolysing): guaA (G8758_09545). Alternatively: ATP + Xanthosine 5'-phosphate + L-Glutamine + H2O <=> AMP + Diphosphate + GMP + L-Glutamate (R01231, EC 6.3.5.2). Catalysed by GMP synthase (glutamine-hydrolysing): guaA.
3. GMP <=> GDP. ATP + GMP <=> ADP + GDP (R00332, EC 2.7.4.8). Catalysed by guanylate kinase: gmk (G8758_04755).
4. GDP <=> GTP. ATP + GDP <=> ADP + GTP (R00330, EC 2.7.4.6). Catalysed by nucleoside-diphosphate kinase: ndk.

Ornithine biosynthesis, glutamate => ornithine (module M00028, complete in this genome):
1. L-Glutamate <=> N-Acetyl-L-glutamate. Acetyl-CoA + L-Glutamate <=> CoA + N-Acetyl-L-glutamate (R00259, EC 2.3.1.1). Catalysed by amino-acid N-acetyltransferase: G8758_14330; glutamate N-acetyltransferase / amino-acid N-acetyltransferase: argJ (G8758_02940).
2. N-Acetyl-L-glutamate <=> N-Acetyl-L-glutamate 5-phosphate. ATP + N-Acetyl-L-glutamate <=> ADP + N-Acetyl-L-glutamate 5-phosphate (R02649, EC 2.7.2.8). Catalysed by acetylglutamate kinase: argB (G8758_02945).
3. N-Acetyl-L-glutamate 5-phosphate <=> N-Acetyl-L-glutamate 5-semialdehyde. Reaction R03443.
4. N-Acetyl-L-glutamate 5-semialdehyde <=> N-Acetylornithine. Reaction R02283.
5. N-Acetylornithine <=> L-Ornithine. N-Acetylornithine + H2O <=> Acetate + L-Ornithine (R00669, EC 3.5.1.16). Catalysed by acetylornithine deacetylase: G8758_14995. Alternatively: N-Acetylornithine + L-Glutamate <=> L-Ornithine + N-Acetyl-L-glutamate (R02282, EC 2.3.1.35). Catalysed by glutamate N-acetyltransferase / amino-acid N-acetyltransferase: argJ.

Glycine cleavage system (module M00621, complete in this genome):
1. Glycine + Lipoylprotein <=> [Protein]-S8-aminomethyldihydrolipoyllysine + CO2 (R03425, EC 1.4.4.2). Catalysed by glycine cleavage system P protein (glycine dehydrogenase): gcvP (G8758_00420).
2. [Protein]-S8-aminomethyldihydrolipoyllysine + Tetrahydrofolate <=> Dihydrolipoylprotein + 5,10-Methylenetetrahydrofolate + Ammonia (R04125, EC 2.1.2.10). Catalysed by glycine cleavage system T protein (aminomethyltransferase): gcvT (G8758_00425).
3. Dihydrolipoylprotein <=> Lipoylprotein. Dihydrolipoylprotein + NAD+ <=> Lipoylprotein + NADH + H+ (R03815, EC 1.8.1.4). Catalysed by dihydrolipoyl dehydrogenase: lpdA (G8758_04080).
4. From the substrate of step 2: Glycine + Tetrahydrofolate <=> Ammonia + 5,10-Methylenetetrahydrofolate. Glycine + Tetrahydrofolate + NAD+ <=> 5,10-Methylenetetrahydrofolate + Ammonia + CO2 + NADH + H+ (R01221, EC 1.4.1.27). Catalysed by glycine cleavage system P protein (glycine dehydrogenase): gcvP; dihydrolipoyl dehydrogenase: lpdA; glycine cleavage system T protein (aminomethyltransferase): gcvT; glycine cleavage system H protein: gcvH (G8758_00380), gcvH (G8758_03630).

Leucine biosynthesis, 2-oxoisovalerate => 2-oxoisocaproate (module M00432, complete in this genome):
1. 3-Methyl-2-oxobutanoic acid + Acetyl-CoA <=> alpha-Isopropylmalate. alpha-Isopropylmalate + CoA <=> Acetyl-CoA + 3-Methyl-2-oxobutanoic acid + H2O (R01213, EC 2.3.3.13). Catalysed by 2-isopropylmalate synthase: leuA (G8758_04925).
2. alpha-Isopropylmalate => (2R,3S)-3-Isopropylmalate. alpha-Isopropylmalate <=> 2-Isopropylmaleate + H2O (R03968, EC 4.2.1.33). Catalysed by 3-isopropylmalate/(R)-2-methylmalate dehydratase large subunit: leuC (G8758_07710); 3-isopropylmalate/(R)-2-methylmalate dehydratase small subunit: leuD (G8758_07705). Then: (2R,3S)-3-Isopropylmalate <=> 2-Isopropylmaleate + H2O (R04001, EC 4.2.1.33). Catalysed by 3-isopropylmalate/(R)-2-methylmalate dehydratase large subunit: leuC; 3-isopropylmalate/(R)-2-methylmalate dehydratase small subunit: leuD.
3. (2R,3S)-3-Isopropylmalate <=> 4-Methyl-2-oxopentanoate. (2R,3S)-3-Isopropylmalate + NAD+ <=> (2S)-2-Isopropyl-3-oxosuccinate + NADH + H+ (R04426, EC 1.1.1.85). Catalysed by 3-isopropylmalate dehydrogenase: G8758_07775. Then: 4-Methyl-2-oxopentanoate + CO2 <=> (2S)-2-Isopropyl-3-oxosuccinate (R01652). Non-enzymatic.

Lipoic acid biosynthesis, plants and bacteria, octanoyl-ACP => dihydrolipoyl-E2/H (module M00881, complete in this genome):
1. Octanoyl-[acp] <=> [Lipoyl-carrier protein E2]-N6-octanoyl-L-lysine. Octanoyl-[acp] + Lipoyl-carrier protein E2 <=> [Lipoyl-carrier protein E2]-N6-octanoyl-L-lysine + Acyl-carrier protein (R12427, EC 2.3.1.181). Catalysed by lipoyl(octanoyl) transferase: lipB (G8758_04040).
2. [Lipoyl-carrier protein E2]-N6-octanoyl-L-lysine <=> Enzyme N6-(dihydrolipoyl)lysine. [Lipoyl-carrier protein E2]-N6-octanoyl-L-lysine + [Fe-S] cluster scaffold protein carrying a [4Fe-4S]2+ cluster + 2 S-Adenosyl-L-methionine + 2 Reduced [2Fe-2S] ferredoxin + 8 H+ <=> Enzyme N6-(dihydrolipoyl)lysine + [Fe-S] cluster scaffold protein + 2 Hydrogen sulfide + 4 Fe2+ + 2 L-Methionine + 2 5'-Deoxyadenosine + 2 Oxidized [2Fe-2S] ferredoxin (R12423, EC 2.8.1.8). Catalysed by lipoyl synthase: lipA (G8758_00370), lipA (G8758_04035).
3. From the substrate of step 1: Octanoyl-[acp] <=> [Glycine cleavage system H]-N6-octanoyl-L-lysine. Octanoyl-[acp] + Glycine cleavage system H <=> [Glycine cleavage system H]-N6-octanoyl-L-lysine + Acyl-carrier protein (R12428, EC 2.3.1.181). Catalysed by lipoyl(octanoyl) transferase: lipB.
4. [Glycine cleavage system H]-N6-octanoyl-L-lysine <=> Dihydrolipoylprotein. [Glycine cleavage system H]-N6-octanoyl-L-lysine + [Fe-S] cluster scaffold protein carrying a [4Fe-4S]2+ cluster + 2 S-Adenosyl-L-methionine + 2 Reduced [2Fe-2S] ferredoxin + 8 H+ <=> Dihydrolipoylprotein + [Fe-S] cluster scaffold protein + 2 Hydrogen sulfide + 4 Fe2+ + 2 L-Methionine + 2 5'-Deoxyadenosine + 2 Oxidized [2Fe-2S] ferredoxin (R12424, EC 2.8.1.8). Catalysed by lipoyl synthase: lipA.

Pyrimidine deoxyribonucleotide biosynthesis, UDP => dTTP (module M00938, complete in this genome):
1. UDP <=> dUDP. Reaction R02018 (nrdE, nrdF), as in step 7 of module M00053.
2. dUDP <=> dUTP. Reaction R02331 (ndk), as in step 8 of module M00053.
3. dUTP <=> dUMP. dUTP + H2O <=> dUMP + Diphosphate (R02100, EC 3.6.1.23). Catalysed by dUTP diphosphatase: dut (G8758_05805).
4. dUMP <=> dTMP. Reaction R02101 or R06613.
5. dTMP <=> dTDP. Reaction R02094.
6. dTDP <=> dTTP. ATP + dTDP <=> ADP + dTTP (R02093, EC 2.7.4.6). Catalysed by nucleoside-diphosphate kinase: ndk.

UDP-MurNAc biosynthesis, Fru-6P => UDP-MurNAc (module M00995, complete in this genome):
1. D-Fructose 6-phosphate <=> D-Glucosamine 6-phosphate. L-Glutamine + D-Fructose 6-phosphate <=> L-Glutamate + D-Glucosamine 6-phosphate (R00768, EC 2.6.1.16). Catalysed by glutamine---fructose-6-phosphate transaminase (isomerizing): glmS (G8758_06980), glmS (G8758_09810).
2. D-Glucosamine 6-phosphate <=> alpha-D-Glucosamine 1-phosphate. Reaction R02060.
3. alpha-D-Glucosamine 1-phosphate <=> N-Acetyl-alpha-D-glucosamine 1-phosphate. Acetyl-CoA + alpha-D-Glucosamine 1-phosphate <=> CoA + N-Acetyl-alpha-D-glucosamine 1-phosphate (R05332, EC 2.3.1.157). Catalysed by bifunctional UDP-N-acetylglucosamine pyrophosphorylase / glucosamine-1-phosphate N-acetyltransferase: glmU (G8758_01585).
4. N-Acetyl-alpha-D-glucosamine 1-phosphate <=> UDP-N-acetyl-alpha-D-glucosamine. UTP + N-Acetyl-alpha-D-glucosamine 1-phosphate <=> Diphosphate + UDP-N-acetyl-alpha-D-glucosamine (R00416, EC 2.7.7.23). Catalysed by bifunctional UDP-N-acetylglucosamine pyrophosphorylase / glucosamine-1-phosphate N-acetyltransferase: glmU.
5. UDP-N-acetyl-alpha-D-glucosamine <=> UDP-N-acetyl-3-(1-carboxyvinyl)-D-glucosamine. Phosphoenolpyruvate + UDP-N-acetyl-alpha-D-glucosamine <=> UDP-N-acetyl-3-(1-carboxyvinyl)-D-glucosamine + Orthophosphate (R00660, EC 2.5.1.7). Catalysed by UDP-N-acetylglucosamine 1-carboxyvinyltransferase: G8758_12905.
6. UDP-N-acetyl-3-(1-carboxyvinyl)-D-glucosamine <=> UDP-N-acetylmuramate. Reaction R03191 or R03192.

C10-C20 isoprenoid biosynthesis, bacteria (module M00364, complete in this genome):
1. Dimethylallyl diphosphate + Isopentenyl diphosphate <=> Geranyl diphosphate. Dimethylallyl diphosphate + Isopentenyl diphosphate <=> Diphosphate + Geranyl diphosphate (R01658, EC 2.5.1.1). Catalysed by geranylgeranyl diphosphate synthase, type I: G8758_05430.
2. Geranyl diphosphate + Isopentenyl diphosphate <=> trans,trans-Farnesyl diphosphate. Geranyl diphosphate + Isopentenyl diphosphate <=> Diphosphate + trans,trans-Farnesyl diphosphate (R02003, EC 2.5.1.10). Catalysed by geranylgeranyl diphosphate synthase, type I: G8758_05430.
3. trans,trans-Farnesyl diphosphate + Isopentenyl diphosphate <=> Geranylgeranyl diphosphate. trans,trans-Farnesyl diphosphate + Isopentenyl diphosphate <=> Diphosphate + Geranylgeranyl diphosphate (R02061, EC 2.5.1.29). Catalysed by geranylgeranyl diphosphate synthase, type I: G8758_05430.

Adenine ribonucleotide biosynthesis, IMP => ADP,ATP (module M00049, complete in this genome):
1. IMP <=> N6-(1,2-Dicarboxyethyl)-AMP. Reaction R01135.
2. N6-(1,2-Dicarboxyethyl)-AMP <=> AMP. N6-(1,2-Dicarboxyethyl)-AMP <=> Fumarate + AMP (R01083, EC 4.3.2.2). Catalysed by adenylosuccinate lyase: purB.
3. AMP <=> ADP. ATP + AMP <=> 2 ADP (R00127, EC 2.7.4.3). Catalysed by adenylate kinase: G8758_09920.
4. ADP <=> ATP. ATP + NDP <=> ADP + Nucleoside triphosphate (R00331, EC 2.7.4.6). Catalysed by nucleoside-diphosphate kinase: ndk.

Citrate cycle, first carbon oxidation, oxaloacetate => 2-oxoglutarate (module M00010, complete in this genome):
1. Oxaloacetate + Acetyl-CoA <=> Citrate. Reaction R00351.
2. Citrate <=> Isocitrate. Citrate <=> cis-Aconitate + H2O (R01325, EC 4.2.1.3). Catalysed by aconitate hydratase A / 2-methylisocitrate dehydratase: acnA (G8758_05760). Then: Isocitrate <=> cis-Aconitate + H2O (R01900, EC 4.2.1.3). Catalysed by aconitate hydratase A / 2-methylisocitrate dehydratase: acnA. Alternatively: Citrate <=> Isocitrate (R01324, EC 4.2.1.3). Catalysed by aconitate hydratase A / 2-methylisocitrate dehydratase: acnA.
3. Isocitrate <=> 2-Oxoglutarate. Reaction R01899 then R00268 or R00267 or R00709.

Coenzyme A biosynthesis, pantothenate => CoA (module M00120, complete in this genome):
1. Pantothenate <=> D-4'-Phosphopantothenate. Reaction R03018.
2. D-4'-Phosphopantothenate <=> (R)-4'-Phosphopantothenoyl-L-cysteine. CTP + D-4'-Phosphopantothenate + L-Cysteine <=> CMP + Diphosphate + (R)-4'-Phosphopantothenoyl-L-cysteine (R04231, EC 6.3.2.5). Catalysed by phosphopantothenoylcysteine decarboxylase / phosphopantothenate---cysteine ligase: coaBC (G8758_04765).
3. (R)-4'-Phosphopantothenoyl-L-cysteine <=> Pantetheine 4'-phosphate. (R)-4'-Phosphopantothenoyl-L-cysteine <=> Pantetheine 4'-phosphate + CO2 (R03269, EC 4.1.1.36). Catalysed by phosphopantothenoylcysteine decarboxylase / phosphopantothenate---cysteine ligase: coaBC.
4. Pantetheine 4'-phosphate <=> Dephospho-CoA. ATP + Pantetheine 4'-phosphate <=> Diphosphate + Dephospho-CoA (R03035, EC 2.7.7.3). Catalysed by pantetheine-phosphate adenylyltransferase: coaD (G8758_07530).
5. Dephospho-CoA <=> CoA. Reaction R00130.

Arginine biosynthesis, ornithine => arginine (module M00844, complete in this genome):
1. Carbamoyl phosphate + L-Ornithine <=> L-Citrulline. Carbamoyl phosphate + L-Ornithine <=> Orthophosphate + L-Citrulline (R01398, EC 2.1.3.3). Catalysed by ornithine carbamoyltransferase: argF (G8758_02955).
2. L-Citrulline + L-Aspartate <=> N-(L-Arginino)succinate. ATP + L-Citrulline + L-Aspartate <=> AMP + Diphosphate + N-(L-Arginino)succinate (R01954, EC 6.3.4.5). Catalysed by argininosuccinate synthase: G8758_02990.
3. N-(L-Arginino)succinate <=> L-Arginine + Fumarate. N-(L-Arginino)succinate <=> Fumarate + L-Arginine (R01086, EC 4.3.2.1). Catalysed by argininosuccinate lyase: argH (G8758_02995).

Cysteine biosynthesis, serine => cysteine (module M00021, complete in this genome):
1. L-Serine <=> O-Acetyl-L-serine. L-Serine + Acetyl-CoA <=> O-Acetyl-L-serine + CoA (R00586, EC 2.3.1.30). Catalysed by serine O-acetyltransferase: cysE (G8758_07115).
2. O-Acetyl-L-serine + Hydrogen sulfide <=> L-Cysteine. O-Acetyl-L-serine + Hydrogen sulfide <=> L-Cysteine + Acetate (R00897, EC 2.5.1.47). Catalysed by cysteine synthase: cysK (G8758_07110), G8758_08305.

UDP-ManNAcA biosynthesis, UDP-GlcNAc => UDP-ManNAcA (module M01014, complete in this genome):
1. UDP-N-acetyl-alpha-D-glucosamine <=> UDP-N-acetyl-D-mannosamine (R00420, EC 5.1.3.14). Catalysed by UDP-N-acetylglucosamine 2-epimerase (non-hydrolysing): wecB (G8758_00540), wecB (G8758_08570).
2. UDP-N-acetyl-D-mannosamine <=> UDP-N-acetyl-D-mannosaminouronate. UDP-N-acetyl-D-mannosamine + 2 NAD+ + H2O <=> UDP-N-acetyl-D-mannosaminouronate + 2 NADH + 2 H+ (R03317, EC 1.1.1.336). Catalysed by UDP-N-acetyl-D-mannosaminuronic acid dehydrogenase: wecC (G8758_07610).

UDP-Galf biosynthesis, UDP-Glc => UDP-Galf (module M01004, complete in this genome):
1. UDP-glucose <=> UDP-alpha-D-galactose (R00291, EC 5.1.3.2). Catalysed by UDP-glucose 4-epimerase: galE (G8758_09160).
2. UDP-alpha-D-galactose <=> UDP-alpha-D-galactofuranose (R00505, EC 5.4.99.9). Catalysed by UDP-galactopyranose mutase: glf (G8758_08615).

GDP-Man biosynthesis, Fru-6P => GDP-Man (module M01000, complete in this genome):
1. D-Fructose 6-phosphate <=> D-Mannose 6-phosphate. D-Mannose 6-phosphate <=> D-Fructose 6-phosphate (R00772, EC 5.3.1.8). Catalysed by mannose-6-phosphate isomerase: manA (G8758_01340).
